The Consensus Genome-Scale Metabolic Model of Yeast (hongzhonglu/digital_cell_course): Transport [c, mm]
Organism: Saccharomyces cerevisiae S288C
15 reactions and 1 gene.

reaction | equation | compartment | EC | gene rule | PMID
r_3668: H2O transport, cytoplasm-mitochondrial membrane | H2O [cytoplasm] <-> H2O [mitochondrial membrane] | several | - | - | -
r_3669: carbon dioxide transport, cytoplasm-mitochondrial membrane | carbon dioxide [cytoplasm] <-> carbon dioxide [mitochondrial membrane] | several | - | - | -
r_3670: palmitoleoyl-CoA transport, cytoplasm-mitochondrial membrane | palmitoleoyl-CoA(4-) [cytoplasm] <-> palmitoleoyl-CoA(4-) [mitochondrial membrane] | several | - | - | -
r_3671: oleoyl-CoA transport, cytoplasm-mitochondrial membrane | oleoyl-CoA [cytoplasm] <-> oleoyl-CoA [mitochondrial membrane] | several | - | - | -
r_3672: diglyceride (1-16:0, 2-16:1) transport, mitochondrial membrane-cytoplasm | diglyceride (1-16:0, 2-16:1) [mitochondrial membrane] <-> diglyceride (1-16:0, 2-16:1) [cytoplasm] | several | - | - | -
r_3673: diglyceride (1-16:1, 2-16:1) transport, mitochondrial membrane-cytoplasm | diglyceride (1-16:1, 2-16:1) [mitochondrial membrane] <-> diglyceride (1-16:1, 2-16:1) [cytoplasm] | several | - | - | -
r_3674: diglyceride (1-18:0, 2-16:1) transport, mitochondrial membrane-cytoplasm | diglyceride (1-18:0, 2-16:1) [mitochondrial membrane] <-> diglyceride (1-18:0, 2-16:1) [cytoplasm] | several | - | - | -
r_3675: diglyceride (1-18:1, 2-16:1) transport, mitochondrial membrane-cytoplasm | diglyceride (1-18:1, 2-16:1) [mitochondrial membrane] <-> diglyceride (1-18:1, 2-16:1) [cytoplasm] | several | - | - | -
r_3676: diglyceride (1-16:0, 2-18:1) transport, mitochondrial membrane-cytoplasm | diglyceride (1-16:0, 2-18:1) [mitochondrial membrane] <-> diglyceride (1-16:0, 2-18:1) [cytoplasm] | several | - | - | -
r_3677: diglyceride (1-16:1, 2-18:1) transport, mitochondrial membrane-cytoplasm | diglyceride (1-16:1, 2-18:1) [mitochondrial membrane] <-> diglyceride (1-16:1, 2-18:1) [cytoplasm] | several | - | - | -
r_3678: palmitate transport, mitochondrial membrane-cytoplasm | palmitate [mitochondrial membrane] <-> palmitate [cytoplasm] | several | - | - | -
r_3679: stearate transport, mitochondrial membrane-cytoplasm | stearate [mitochondrial membrane] <-> stearate [cytoplasm] | several | - | - | -
r_3680: coenzyme A transport, mitochondrial membrane-cytoplasm | coenzyme A [mitochondrial membrane] <-> coenzyme A [cytoplasm] | several | - | LEU5 | -
r_4060: phosphatidylglycerol transport | phosphatidylglycerol backbone [mitochondrial membrane] -> phosphatidylglycerol backbone [cytoplasm] | several | - | - | -
r_4061: cardiolipin transport | cardiolipin backbone [mitochondrial membrane] -> cardiolipin backbone [cytoplasm] | several | - | - | -